AGORA2 Streptococcus pneumoniae GA13856: Folate metabolism
Organism: Streptococcus pneumoniae GA13856
23 reactions and 17 genes.

reaction | equation | compartment | EC | gene rule | PMID
ADCS: 4-amino-4-deoxychorismate synthase | chorismate + L-glutamine -> 4-amino-4-deoxychorismate + L-glutamate | cytosol | 2.6.1.85 | 760775.3.1664_21.peg or 760775.3.604_22.peg | -
ADCL: 4-aminobenzoate synthase | 4-amino-4-deoxychorismate -> 4-Aminobenzoate + H+ + Pyruvate | cytosol | 4.1.3.38 | 760775.3.604_22.peg | -
DHPS: dihydropteroate synthase | 2-Amino-4-hydroxy-6-hydroxymethyl-7,8-dihydropteridine + 4-Aminobenzoate -> Dihydropteroate + H2O | cytosol | 2.5.1.15 | SPAR34_RS04475 | -
DHFS: dihydrofolate synthase | ATP + Dihydropteroate + L-glutamate -> ADP + 7,8-Dihydrofolate + H+ + phosphate | cytosol | 6.3.2.12 | 760775.3.168_11_19.peg or 760775.3.259_11_19.peg | -
DHFOR2: dihydrofolate reductase | 7,8-Dihydrofolate + NADP+ <-> Folate + NADPH | cytosol | 1.5.1.3 | SPAR34_RS10055 | -
DHFR: Dihydrofolate Reductase | 7,8-Dihydrofolate + H+ + NADPH <-> NADP+ + 5,6,7,8-Tetrahydrofolate | cytosol | 1.5.1.3 | 760775.3.1443_12.peg | -
FPGS_tm: TetrahydrofolateL-glutamate gamma-ligase (ADP-forming) | ATP + L-glutamate + 5,6,7,8-Tetrahydrofolate -> ADP + H+ + phosphate + Tetrahydrofolyl-[Glu](2) | cytosol | 6.3.2.17 | 760775.3.168_11_19.peg or 760775.3.259_11_19.peg | -
FTHFL: Formate-Tetrahydrofolate Ligase | ATP + Formate + 5,6,7,8-Tetrahydrofolate -> 10-Formyltetrahydrofolate + ADP + phosphate | cytosol | 6.3.2.17 | SPAR34_RS08540 | -
FPGS7: Folylpolyglutamate Synthetase (10Fthf) | 10-Formyltetrahydrofolate + ATP + 4 L-glutamate -> 10-formyltetrahydrofolate-[Glu](5) + ADP + 3 H2O + H+ + phosphate | cytosol | 6.3.2.17 | (SPAR34_RS04480 or SPAR34_RS04025) and (SPAR34_RS04480 or SPAR34_RS04025) | -
MTHFC: Methenyltetrahydrofolate Cyclohydrolase | H2O + 5,10-Methenyltetrahydrofolate <-> 10-Formyltetrahydrofolate + H+ | cytosol | 3.5.4.9 | SPAR34_RS08540 or (SPAR34_RS06710 and SPAR34_RS06710) | -
FOLD3: dihydropteroate synthase | 2-Amino-4-hydroxy-6-hydroxymethyl-7,8-dihydropteridine diphosphate + 4-Aminobenzoate -> Dihydropteroate + Diphosphate | cytosol | 2.5.1.15 | 760775.3.258.peg | -
DAPMDH: Meso-diaminopimelate D-dehydrogenase | meso-2,6-Diaminoheptanedioate + H2O + NADP+ <-> H+ + L-2-Amino-6-oxopimelate + NADPH + Ammonium | cytosol | 1.4.1.16 | 760775.3.1817.peg | -
DNTPPA: Dihydroneopterin triphosphate pyrophosphatase | 7,8-dihydroneopterin 3-triphosphate(4-) + H2O -> Dihydroneopterin monophosphate + H+ + Diphosphate | cytosol | 3.6.1.- | - | -
DNMPPA: Dihydroneopterin monophosphate dephosphorylase | Dihydroneopterin monophosphate + H2O -> Dihydroneopterin + phosphate | cytosol | 3.6.1.- | - | -
DHNPA: dihydroneopterin aldolase | Dihydroneopterin -> 2-Amino-4-hydroxy-6-hydroxymethyl-7,8-dihydropteridine + glycolaldehyde | cytosol | 4.1.2.25 | 760775.3.261_7.peg | -
HPPK: 2-amino-4-hydroxy-6-hydroxymethyldihydropteridine diphosphokinase | 2-Amino-4-hydroxy-6-hydroxymethyl-7,8-dihydropteridine + ATP -> 2-Amino-4-hydroxy-6-hydroxymethyl-7,8-dihydropteridine diphosphate + AMP + H+ | cytosol | 2.7.6.3 | 760775.3.261_7.peg | -
FTHFCL: 5-Formethyltetrahydrofolate Cyclo-Ligase | 5-formyltetrahydrofolate(2-) + ATP -> ADP + 5,10-Methenyltetrahydrofolate + phosphate | cytosol | 6.3.3.2 | SPAR34_RS12695 | -
MTHFD: Methylenetetrahydrofolate Dehydrogenase (NADP) | 5,10-Methylenetetrahydrofolate + NADP+ <-> 5,10-Methenyltetrahydrofolate + NADPH | cytosol | 1.5.1.5 | SPAR34_RS06710 and SPAR34_RS06710 | -
METFR: methylenetetrahydrofolate reductase NADPH2 | 5-Methyltetrahydrofolate + NADP+ <-> 2 H+ + 5,10-Methylenetetrahydrofolate + NADPH | cytosol | 1.5.1.20 | SPAR34_RS05710 | -
r0120: GTP 7, 8-8, 9-Dihydrolase | GTP + H2O -> Formamidopyrimidine nucleoside triphosphate | cytosol | 3.5.4.16 | SPAR34_RS04485 | -
r0775: Formamidopyrimidine Nucleoside Triphosphate 7, 8-8, 9-Dihydrolase | Formamidopyrimidine nucleoside triphosphate + H2O -> 2,5-Diaminopyrimidine nucleoside triphosphate + Formate + H+ | cytosol | 3.5.4.16 | SPAR34_RS04485 | -
r0777: GTP 7, 8-8, 9-Dihydrolase | 2,5-Diaminopyrimidine nucleoside triphosphate -> 2,5-Diamino-6-(5-triphosphoryl-3,4-trihydroxy-2-oxopentyl)- amino-4-oxopyrimidine | cytosol | 3.5.4.16 | SPAR34_RS04485 | -
r0708: 2-Amino-4-Hydroxy-6- (Erythro-1, 2, 3-Trihydroxypropyl) Dihydropteridine Triphosphate 7, 8-8, 9-Dihydrolase | 7,8-dihydroneopterin 3-triphosphate(4-) + H2O -> 2,5-Diamino-6-(5-triphosphoryl-3,4-trihydroxy-2-oxopentyl)- amino-4-oxopyrimidine | cytosol | 3.5.4.16 | SPAR34_RS04485 | -

Genes: 760775.3.604_22.peg, 760775.3.1664_21.peg, 760775.3.1817.peg, SPAR34_RS10055, 760775.3.1443_12.peg, 760775.3.168_11_19.peg, 760775.3.259_11_19.peg, 760775.3.261_7.peg, SPAR34_RS04475, 760775.3.258.peg, SPAR34_RS04480, SPAR34_RS04025, SPAR34_RS12695, SPAR34_RS08540, SPAR34_RS05710, SPAR34_RS06710, SPAR34_RS04485